548476.3 (emmamglass/ProbioticsAndWomensHealth): Glycerolipid metabolism
Organism: Corynebacterium aurimucosum ATCC 700975
7 reactions and 20 genes.
The model file names no subsystems; reactions are grouped by the subsystem or pathway that their identifiers have in BiGG, VMH, KEGG or MetaCyc, so a group may be only a fragment of its pathway.
Identifiers like mab:MAB_4351 are KEGG genes, often of other species, which seem to stand in for this genome's matching genes.

- Triglyceride + H2O ⇌ 1,2-Diacyl-sn-glycerol + Fatty acid + H+ in the cytosol. Triacylglycerol acylhydrolase (EC 3.1.1.3), encoded by mab:MAB_4351 or mdu:MDUV_18600 or car:cauri_0065 or car:cauri_0072.
- CoA + Triglyceride ⇌ Acyl-CoA + 1,2-Diacyl-sn-glycerol in the cytosol. Acyl-Coa:1,2-Diacyl-Sn-Glycerol O-Acyltransferase (EC 2.3.1.20), encoded by car:cauri_2373 or car:cauri_2172 or gor:KTR9_0207 or car:cauri_1839 or car:cauri_0252 or camg:CAMM_01810 or car:cauri_0621 or gta:BCM27_01545.
- 1,2-Diacyl-sn-glycerol + H2O ⇌ Glyceride + Carboxylic acid + H+ in the cytosol. Diacylglycerol Acylhydrolase (EC 3.1.1.3, 3.1.1.79), encoded by mab:MAB_4351 or mdu:MDUV_18600 or car:cauri_0065 or car:cauri_0072.
- ATP + 1,2-Diacyl-sn-glycerol ⇌ 1,2-diacyl-sn-glycerol 3-phosphate + ADP + H+ in the cytosol. ATP:1,2-diacylglycerol 3-phosphotransferase (EC 2.7.1.107), encoded by azz:DEW08_09995 or apr:Apre_0330 or bcn:Bcen_1660.
- H2O + NAD + D-Glyceraldehyde → NADH + 2 H+ + Glycerate in the cytosol. D-Glyceraldehyde:Nad+ Oxidoreductase (EC 1.2.1.3), encoded by bme:BMEII0141.
- Glycerol-3-phosphate + H2O → Glycerol + Phosphate in the cytosol. Sn-Glycerol-3-Phosphate Phosphohydrolase (EC 3.1.3.21), encoded by vpn:A21D_00453 or gta:BCM27_14350 or car:cauri_1334.
- ATP + Glycerol ⇌ ADP + H+ + Glycerol-3-phosphate in the cytosol. ATP:glycerol 3-phosphotransferase (EC 2.7.1.30), encoded by car:cauri_2388.